Generated by homology with MetaCyc database (JunGeng/Microbiota-D3): Entner-Doudoroff pathway III (semi-phosphorylative)
Organism: Faecalibacterium prausnitzii
5 reactions and 6 genes.

1. 2-keto-3-deoxygluconate kinase;2-dehydro-3-deoxygluconokinase;2-keto-3-deoxy-gluconate kinase;2-dehydro-3-deoxy-D-gluconate kinase;2-dehydro-3-deoxygluconate kinase, EC 2.7.1.178, 2.7.1.45
   2-dehydro-3-deoxy-D-gluconate + ATP -> 2-dehydro-3-deoxy-D-gluconate 6-phosphate + ADP + H+  (system)
   Genes: WP_005931436.1 or WP_035395021.1
   Rhea 14798; KEGG R01541

2. 2-dehydro-3-deoxy-D-gluconate-6-phosphate aldolase;2-keto-3-deoxygluconate 6-phosphate aldolase;2-dehydro-3-deoxy-phosphogluconate aldolase;2-dehydro-3-deoxy-D-gluconate-6-phosphate D-glyceraldehyde-3-phosphate-lyase (pyruvate-forming), EC 4.1.2.55, 4.1.2.14
   2-dehydro-3-deoxy-D-gluconate 6-phosphate -> D-glyceraldehyde 3-phosphate + pyruvate  (system)
   Genes: WP_005931434.1
   Rhea 17090; KEGG R05605

3. 2,3-bisphosphoglycerate-independent phosphoglycerate mutase;2,3-bisphosphoglycerate-dependent phosphoglycerate mutase;cofactor-independent phosphoglycerate mutase, EC 5.4.2.12
   2-phospho-D-glycerate <-> 3-phospho-D-glycerate  (system)
   Genes: WP_005931058.1
   Rhea 15904; KEGG R01518

4. enolase;phosphoglycerate enolase;phosphopyruvate hydratase, EC 4.2.1.11
   2-phospho-D-glycerate <-> phosphoenolpyruvate + H2O  (system)
   Genes: WP_005931378.1
   Rhea 10167; KEGG R00658

5. pyruvate kinase, EC 2.7.1.40
   ADP + phosphoenolpyruvate + H+ -> ATP + pyruvate  (system)
   Genes: WP_005931050.1
   Rhea 18157; KEGG R00200